fatty acid beta-oxidation II (peroxisome) in Blautia producta ATCC 27340 = DSM 2950
Subsystem of 1121114.32 (emmamglass/ProbioticsAndWomensHealth), a genome-scale metabolic model of Blautia producta ATCC 27340 = DSM 2950. It holds 3 reactions and 3 genes.
The model file names no subsystems; reactions are grouped by the subsystem or pathway that their identifiers have in BiGG, VMH, KEGG or MetaCyc, so a group may be only a fragment of its pathway.
Identifiers like psyt:DSAG12_01122 are KEGG genes, often of other species, which seem to stand in for this genome's matching genes.

- Myristoyl-CoA + O2 → (2E)-Tetradecenoyl-CoA + H2O2 in the cytosol. Acyl-Coa Oxidase (EC 1.3.3.6), encoded by psyt:DSAG12_01122 or boz:DBV39_08730.
- O2 + Palmitoyl-CoA → (2E)-Hexadecenoyl-CoA + H2O2 in the cytosol. Acyl-Coa Oxidase (EC 1.3.3.6), encoded by psyt:DSAG12_01122 or boz:DBV39_08730.
- Hexanoyl-CoA + O2 → (2E)-Hexenoyl-CoA + H2O2 in the cytosol. Acyl-Coa Oxidase (EC 1.3.3.6), encoded by psyt:DSAG12_01122 or bprs:CK3_18870 or boz:DBV39_08730.

Genes: psyt:DSAG12_01122, boz:DBV39_08730, bprs:CK3_18870